A KEGG organism pathway
Organism: Acinetobacter sp. ESL0695
Projected from a reference pathway through KEGG orthologs, so not all of it need apply to this organism.
Only part of this genome's gene assignments is listed here.

Reactions
L-Asparaginyl-tRNA(Asn) => L-Aspartyl-tRNA(Asn). L-Asparaginyl-tRNA(Asn) + L-Glutamate + Orthophosphate + ADP <=> L-Aspartyl-tRNA(Asn) + L-Glutamine + ATP + H2O (R04212, EC 6.3.5.6). Catalysed by aspartyl-tRNA(Asn)/glutamyl-tRNA(Gln) amidotransferase subunit B: gatB (OZX61_08400).
Glutaminyl-tRNA => L-Glutamyl-tRNA(Gln). Glutaminyl-tRNA + L-Glutamate + Orthophosphate + ADP <=> L-Glutamyl-tRNA(Gln) + L-Glutamine + ATP + H2O (R03905, EC 6.3.5.7). Catalysed by aspartyl-tRNA(Asn)/glutamyl-tRNA(Gln) amidotransferase subunit B: gatB.
L-Lysine => L-Lysyl-tRNA. ATP + L-Lysine + tRNA(Lys) <=> AMP + Diphosphate + L-Lysyl-tRNA (R03658, EC 6.1.1.6). Catalysed by lysyl-tRNA synthetase, class II: lysS (OZX61_04255).
L-Serine => L-Seryl-tRNA(Ser). ATP + L-Serine + tRNA(Ser) <=> AMP + Diphosphate + L-Seryl-tRNA(Ser) (R03662, EC 6.1.1.11). Catalysed by seryl-tRNA synthetase: serS (OZX61_08215).
L-Tryptophan => L-Tryptophanyl-tRNA(Trp). ATP + L-Tryptophan + tRNA(Trp) <=> AMP + Diphosphate + L-Tryptophanyl-tRNA(Trp) (R03664, EC 6.1.1.2). Catalysed by tryptophanyl-tRNA synthetase: trpS (OZX61_08070).
L-Glutamate => L-Glutamyl-tRNA(Glu). tRNA(Glu) + L-Glutamate + ATP <=> L-Glutamyl-tRNA(Glu) + Diphosphate + AMP (R05578, EC 6.1.1.17). Catalysed by glutamyl-tRNA synthetase: gltX (OZX61_01355).
L-Serine => L-Seryl-tRNA(Sec). ATP + L-Serine + tRNA(Sec) <=> AMP + Diphosphate + L-Seryl-tRNA(Sec) (R08218, EC 6.1.1.11). Catalysed by seryl-tRNA synthetase: serS.

Name of this pathway: Aminoacyl-tRNA biosynthesis - Acinetobacter sp. ESL0695
KEGG pathway aces00970
Class: Genetic Information Processing > Translation
